SRR9275428.asm1 (Gibbons-Lab/2021_microbiome_course_data): genome-scale metabolic model of an organism or community that the file does not name
File SRR9275428.asm1.xml.gz in the GitHub repository Gibbons-Lab/2021_microbiome_course_data.
Description: This model was built with CarveMe version 1.5.1

The model has 2237 reactions, 1427 metabolites and 541 genes. Metabolites by compartment: cytosol 970, extracellular space 230, periplasm 227.
The model file names no subsystems; reactions are grouped by the subsystem or pathway that their identifiers have in BiGG, VMH, KEGG or MetaCyc, so a group may be only a fragment of its pathway.

Subsystems (reactions, genes):
- Exchange and demand reactions: 229, 0
- Transport, Inner Membrane: 206, 95
- Transport: 166, 108
- Alternate Carbon Metabolism: 108, 75
- Cofactor and Prosthetic Group Biosynthesis: 105, 71
- Glycerophospholipid metabolism: 94, 9
- Nucleotide Salvage Pathway: 84, 46
- Transport, Outer Membrane Porin: 77, 1
- PHAs Metabolism: 73, 1
- Fatty Acid Metabolism: 65, 12
- Cell Envelope Biosynthesis: 48, 23
- Reactions with no subsystem: 46, 28
- Transport, extracellular: 46, 27
- Inorganic Ion Transport and Metabolism: 44, 35
- Amino Acid Metabolism: 40, 24
- Membrane Lipid Metabolism: 34, 4
- Arginine and proline metabolism: 32, 21
- Purine and Pyrimidine Biosynthesis: 28, 32
- Methionine Metabolism: 28, 19
- Murein Recycling: 26, 10
- Glycolysis / Gluconeogenesis: 23, 25
- Valine, leucine, and isoleucine metabolism: 21, 16
- Tyrosine, Tryptophan, and Phenylalanine Metabolism: 21, 24
- Transport, Outer Membrane: 20, 0
- Histidine metabolism: 18, 13
- Amino acids and related molecules: 17, 10
- Cofactor and Prosthetic Group Metabolism: 17, 15
- Threonine and Lysine Metabolism: 16, 20
- Pentose phosphate pathway: 14, 12
- Cysteine Metabolism: 13, 12
- Butanoate metabolism: 13, 8
- Pyruvate metabolism: 13, 14
- Citric Acid Cycle: 13, 15
- Nucleotide Metabolism: 13, 14
- Oxidative Phosphorylation: 13, 18
- Starch and sucrose metabolism: 13, 12
- Folate Metabolism: 13, 13
- ATP-driven transport: 12, 13
- Purine metabolism: 11, 10
- Glycine and Serine Metabolism: 11, 14
- Carbohydrates and related molecules: 10, 6
- Alternate Carbon and Nitrogen source, Amines and Polyamines Metabolism: 10, 1
- Xenobiotic tolerance: 10, 1
- Murein Biosynthesis: 9, 4
- Glycine, serine and threonine metabolism: 8, 8
- Polyprenyl Metabolism: 8, 3
- Metabolite Repair: 8, 1
- Nucleotides and nucleic acids: 8, 3
- Alanine and Aspartate Metabolism: 7, 12
- Secondary transporters: 7, 4
- Fatty acid activation: 7, 6
- Glutamate metabolism: 7, 12
- Transport, ABC system: 6, 9
- Fructose and mannose metabolism: 6, 5
- Transport of unknown mechanism: 6, 0
- Nitrogen metabolism: 6, 3
- Pyrimidine metabolism: 6, 5
- Valine, leucine and isoleucine degradation: 6, 3
- Iron uptake and metabolism: 6, 3
- Lipid Metabolism: 6, 3
- Lysine metabolism: 5, 4
- Redox Metabolism: 5, 5
- Pyrimidine catabolism: 5, 4
- Folate biosynthesis: 5, 3
- Thiamine metabolism: 4, 2
- Methylglyoxal Metabolism: 4, 9
- Aromatic Compound degradation: 4, 2
- Transport, solvent extrusion: 4, 2
- Glyoxylate and dicarboxylate metabolism: 4, 4
- Glyoxylate Metabolism: 4, 3
- Sterol Biosynthesis: 4, 1
- Fatty acid synthesis: 4, 1
- Xylan Metabolism: 4, 2
- Anaplerotic Reactions: 4, 5
- Central Metabolism: 3, 3
- Amino acid metabolism: Valine, Leucine and Isoleucine biosynthesis: 3, 3
- Riboflavin metabolism: 3, 2
- Nucleotides: 3, 1
- Purine metabolism (De novo): 3, 4
- Stickland Reaction: 3, 2
- Nicotinate and nicotinamide metabolism: 3, 2
- NAD Metabolism: 3, 2
- Fatty Acid Degradation: 3, 7
- Phosphate and sulfur: 3, 0
- PEP-dependent transporter: 3, 2
- Galactose metabolism: 3, 2
- Carbohydrate Metabolism: 3, 1
- Vitamins and Cofactor Biosynthesis: 3, 1
- Cell Wall/Membrane/Envelope Metabolism: 3, 2
- Ubiquinone and other terpenoid-quinone biosynthesis: 2, 0
- Alanine, aspartate and glutamate metabolism: 2, 2
- Pentose and glucuronate interconversions: 2, 2
- Selenoamino acid metabolism: 2, 2
- Lysine biosynthesis: 2, 2
- Glycerolipid metabolism: 2, 7
- Tryptophan metabolism: 2, 5
- Lysine degradation: 2, 0
- Other Amino Acid Metabolism: 2, 4
- Alternate Carbon and Nitrogen source, D Amino acids Metabolism: 2, 0
- One carbon pool by folate: 2, 1
- Cholesterol metabolism: 2, 2
- Energy Production and Conversion: 2, 1
- Glucan Metabolism: 2, 2
- Lipids: 2, 1
- Mannan Metabolism: 2, 0
- Terpenoid backbone biosynthesis: 2, 1
- Inositol phosphate metabolism: 2, 1
- Propanoate metabolism: 2, 2
- Sulfur metabolism: 2, 0
- Channel-type facilitator: 2, 1
- Biomass and maintenance functions: 2, 1
- Vitamin B6 metabolism: 2, 1
- TCA cycle: 2, 3
- Phosphonate and phosphate metabolism: 2, 1
- Inorganic polyphosphates metabolism: 2, 1
- Aminosugar metabolism: 2, 2
- 1 2 Propanediol Catabolism: 1, 0
- Pantothenate and CoA biosynthesis: 1, 0
- Aromatic Compounds Degradation, B Ketoadipate pathway: 1, 0
- Benzoate degradation: 1, 0
- Urea cycle and metabolism of amino groups: 1, 1
- Aromatic Acid Breakdown: 1, 1
- Aminosugars metabolism: 1, 1
- Alternate Carbon, Butanediol Metabolism: 1, 1
- Pyruvate Met: 1, 1
- aminophosphonate metabolism: 1, 0
- Coenzymes and prosthetic groups: 1, 1
- Amino acid metabolism: Cysteine and Methionine metabolism: 1, 1
- IMP Biosynthesis: 1, 2
- Phenylalanine, tyrosine and tryptophan biosynthesis: 1, 2
- beta-Alanine metabolism: 1, 1
- Cofactor and Prosthetic Group Biosynthesis, Pantothenate and CoA Biosynthesis: 1, 1
- Alternate Carbon and Nitrogen source, Dipeptide Metabolism: 1, 1
- Cell Envelope Biosynthesis, Cellulose Metabolism: 1, 1
- Carbon metabolism: 1, 0
- Alternate Carbon and Nitrogen source, Ectoine Metabolism: 1, 1
- Alternate Carbon, Ascorbate and Aldarate Metabolism: 1, 1
- Methionine Salvage: 1, 0
- Membrane bioenergetics: 1, 0
- Glutathione metabolism: 1, 1
- Phenylacetyl-CoA pathway: 1, 1
- Sulfite metabolism: 1, 0
- Citrate cycle (TCA cycle): 1, 1
- Fatty acid elongation: 1, 1
- L-alpha-aminoadipic acid (L-AAA) biosynthesis: 1, 0
- Laminarine Metabolism: 1, 2
- Alternate Carbon: 1, 1
- Inositol Metabolism: 1, 0
- Other: 1, 0
- NO3 transport: 1, 0
- Nitrite metabolism: 1, 1
- ORN transport: 1, 1
- Phenylalanine metabolism: 1, 0
- Aromatic Compounds Degradation, Phenylacetyl CoA Catabolom: 1, 0
- Pyruvate metabolism/TCA Reactions: 1, 1
- Calvin cycle/Pentose phosphate pathway: 1, 1
- CoA Biosynthesis: 1, 0
- Translation: 1, 2
- Raffinose Metabolism: 1, 1
- Alternate Carbon source: 1, 1
- Oxidoreduction of electron transfer metabolites: 1, 1
- Thiamin Biosynthesis: 1, 1
- Peptidoglycan Metabolism: 1, 1

Biomass reaction Biomass reaction: 0.000223 10-Formyltetrahydrofolate + 0.513689 L-Alanine + 0.000223 S-Adenosyl-L-methionine + 0.295792 L-Arginine + 0.241055 L-Asparagine + 0.241055 L-Aspartate + 54.1248 ATP + 0.005205 Calcium + 0.005205 Chloride + 0.000576 Coenzyme A + 0.0001 Co2+ + 0.133508 CTP + 0.000709 Copper + 0.09158 L-Cysteine + 0.026166 DATP + 0.027017 DCTP + 0.027017 DGTP + 0.026166 DTTP + 0.000223 Flavin adenine dinucleotide oxidized + 0.006715 Fe2+ + 0.007808 Iron (Fe3+) + 0.26316 L-Glutamine + 0.26316 L-Glutamate + 0.612638 Glycine + 0.215096 GTP + 48.6015 H2O + 0.094738 L-Histidine + 0.290529 L-Isoleucine + 0.195193 Potassium + 0.450531 L-Leucine + 0.343161 L-Lysine + 0.153686 L-Methionine + 0.008675 Magnesium + 0.000223 5,10-Methylenetetrahydrofolate + 0.000691 Manganese + 0.0001 Menaquinol 8 + 0.001831 Nicotinamide adenine dinucleotide + 0.000447 Nicotinamide adenine dinucleotide phosphate + 0.185265 L-Phenylalanine + 0.221055 L-Proline + 0.000223 Pyridoxal 5'-phosphate + 0.000223 Riboflavin C17H20N4O6 + 0.215792 L-Serine + 0.004338 Sulfate + 0.000223 5,6,7,8-Tetrahydrofolate + 0.000223 Thiamine diphosphate + 0.253687 L-Threonine + 0.056843 L-Tryptophan + 0.137896 L-Tyrosine + 0.1 Undecaprenyl-diphospho-N-acetylmuramoyl-(N-acetylglucosamine)-L-ala-D-glu-meso-2,6-diaminopimeloyl-D-ala-D-ala + 0.144104 UTP + 0.423162 L-Valine + 0.000341 Zinc => 53.95 ADP + 53.95 H+ + 53.9457 Phosphate + 0.773903 Diphosphate